Cardiolipin Biosynthesis CL(a-13:0/a-15:0/i-24:0/a-17:0) (SMP0044274, PW045178)

Organism: Homo sapiens
Category: Disease

Summary
Cardiolipin (CL) is an important component of the inner mitochondrial membrane where it constitutes about 20% of the total lipid composition. It is essential for the optimal function of numerous enzymes that are involved in mitochondrial energy metabolism. (Wikipedia) Cardiolipin biosynthesis occurs mainly in the mitochondria, but there also exists an alternative synthesis route for CDP-diacylglycerol that takes place in the endoplasmic reticulum. This second route may supplement this pathway. All membrane-localized enzymes are coloured dark green in the image. First, dihydroxyacetone phosphate (or glycerone phosphate) from glycolysis is used by the cytosolic enzyme glycerol-3-phosphate dehydrogenase [NAD(+)] to synthesize sn-glycerol 3-phosphate. Second, the mitochondrial outer membrane enzyme glycerol-3-phosphate acyltransferase esterifies an acyl-group to the sn-1 position of sn-glycerol 3-phosphate to form 1-acyl-sn-glycerol 3-phosphate (lysophosphatidic acid or LPA). Third, the enzyme 1-acyl-sn-glycerol-3-phosphate acyltransferase converts LPA into phosphatidic acid (PA or 1,2-diacyl-sn-glycerol 3-phosphate) by esterifying an acyl-group to the sn-2 position of the glycerol backbone. PA is then transferred to the inner mitochondrial membrane to continue cardiolipin synthesis. Fourth, magnesium-dependent phosphatidate cytidylyltransferase catalyzes the conversion of PA into CDP-diacylglycerol. Fifth, CDP-diacylglycerol--glycerol-3-phosphate 3-phosphatidyltransferase synthesizes phosphatidylglycerophosphate (PGP). Sixth, phosphatidylglycerophosphatase and protein-tyrosine phosphatase dephosphorylates PGP to form phosphatidylglycerol (PG). Last, cardiolipin synthase catalyzes the synthesis of cardiolipin by transferring a phosphatidyl group from a second CDP-diacylglycerol to PG. It requires a divalent metal cation cofactor. Newly synthesized cardiolipins undergo remodeling, a process carried out by the enzyme tafazzin. A mutated tafazzin gene disrupts this post-synthetic remodeling and causes Barth syndrome (BTHS), an X-linked human disease (PMID: 16973164). BTHS patients seem to lack acyl specificity and consequently, many potential cardiolipin species can exist (PMID: 16226238).

Proteins
Phosphatidate cytidylyltransferase 2 (CDS2, O95674); Cardiolipin synthase (CRLS1, Q9UJA2); CDP-diacylglycerol--glycerol-3-phosphate 3-phosphatidyltransferase, mitochondrial (PGS1, Q32NB8); Glycerol-3-phosphate acyltransferase 1, mitochondrial (GPAM, Q9HCL2); Glycerol-3-phosphate dehydrogenase [NAD(+)], cytoplasmic (GPD1, P21695); Phosphatidylglycerophosphatase and protein-tyrosine phosphatase 1 (PTPMT1, Q8WUK0); 1-acyl-sn-glycerol-3-phosphate acyltransferase epsilon (AGPAT5, Q9NUQ2)

Metabolites
Anteisopentadecanoyl-CoA; Anteisotridecanoyl-CoA; CDP-DG(a-13:0/a-15:0); CDP-DG(i-24:0/a-17:0); CL(a-13:0/a-15:0/i-24:0/a-17:0); Coenzyme A; Cytidine monophosphate; Cytidine triphosphate; Dihydroxyacetone phosphate; Glycerol 3-phosphate; Hydrogen Ion; LPA(a-13:0/0:0); NAD; NADH; PA(a-13:0/a-15:0); PG(a-13:0/a-15:0); PGP(a-13:0/a-15:0); Phosphate; Pyrophosphate; Water

Steps
1. NADH + Dihydroxyacetone phosphate + Hydrogen Ion => NAD + Glycerol 3-phosphate; catalyst: Glycerol-3-phosphate dehydrogenase [NAD(+)], cytoplasmic (GPD1)
2. Anteisotridecanoyl-CoA + Glycerol 3-phosphate => Coenzyme A + LPA(a-13:0/0:0); catalyst: Glycerol-3-phosphate acyltransferase 1, mitochondrial (GPAM)
3. Anteisopentadecanoyl-CoA + LPA(a-13:0/0:0) => Coenzyme A + PA(a-13:0/a-15:0); catalyst: 1-acyl-sn-glycerol-3-phosphate acyltransferase epsilon (AGPAT5)
4. Cytidine triphosphate + PA(a-13:0/a-15:0) => CDP-DG(a-13:0/a-15:0) + Pyrophosphate; catalyst: Phosphatidate cytidylyltransferase 2 (CDS2); EC 2.7.7.41
5. CDP-DG(a-13:0/a-15:0) + Glycerol 3-phosphate => Cytidine monophosphate + PGP(a-13:0/a-15:0); catalyst: CDP-diacylglycerol--glycerol-3-phosphate 3-phosphatidyltransferase, mitochondrial (PGS1); EC 2.7.8.5
6. Water + PGP(a-13:0/a-15:0) => PG(a-13:0/a-15:0) + Phosphate; catalyst: Phosphatidylglycerophosphatase and protein-tyrosine phosphatase 1 (PTPMT1)
7. PG(a-13:0/a-15:0) + CDP-DG(i-24:0/a-17:0) => Cytidine monophosphate + CL(a-13:0/a-15:0/i-24:0/a-17:0); catalyst: Cardiolipin synthase (CRLS1)

Linked pathways
Glycolysis via Dihydroxyacetone phosphate

References
PMID 16678169, PMID 21173190, PMID 22409430, PMID 18238778, PMID 16460752, PMID 24549054, PMID 7772607, PMID 14702039, PMID 17974005